One subsystem of CFT073 (PaulineGHG/aucomana), a genome-scale metabolic model of an organism or community that the file does not name: 15 reactions and 45 genes.

1. Enolase
   2-phospho-D-glycerate <=> H2O + phosphoenolpyruvate  (cytosol)
   Genes: (c1971) or (c3344) or (c4920)

2. Pyruvate kinase I
   H+ + phosphoenolpyruvate + ADP => pyruvate + ATP  (cytosol)
   Genes: (c2268) or (c2071)

3. D-lactate dehydrogenase
   (R)-lactate + NAD+ <=> pyruvate + NADH + H+  (cytosol)
   Genes: (c2664) or (c1827)

4. Alcohol dehydrogenase, propanol-preferring
   ethanol + NAD+ <=> acetaldehyde + NADH + H+  (cytosol)
   Genes: (c4828) or (c4524) or (c1705) or (c4410) or (c4009) or (c0447) or (c2978) or (c1911) or (c0762) or (c2978 and c4524) or (c0465) or (c0687)

5. acetaldehyde:NAD+ oxidoreductase (CoA-acetylating)
   acetaldehyde + CoA + NAD+ <=> H+ + acetyl-CoA + NADH  (cytosol)
   Genes: (c2980 and c4534) or (c1705)

6. Phosphate acetyltransferase
   phosphate + acetyl-CoA <=> CoA + acetyl phosphate  (cytosol)
   Genes: (c2983) or (c2840) or (c2988)

7. ATP:D-fructose 6-phosphotransferase
   β-D-fructofuranose + ATP => H+ + β-D-fructofuranose 6-phosphate + ADP  (cytosol)
   Genes: (c0503) or (c4014 and c4021) or (c4014) or (c4021)

8. Glucose-6-phosphate isomerase
   D-glucopyranose 6-phosphate <=> β-D-fructofuranose 6-phosphate  (cytosol)
   Genes: c4991

9. Glyceraldehyde 3-phosphate dehydrogenase A
   D-glyceraldehyde 3-phosphate + phosphate + NAD+ <=> H+ + 3-phospho-D-glyceroyl phosphate + NADH  (cytosol)
   Genes: (c1843) or (c2184)

10. Phosphoglycerate kinase
   3-phospho-D-glycerate + ATP <=> 3-phospho-D-glyceroyl phosphate + ADP  (cytosol)
   Genes: c3504

11. Glucokinase
   D-glucopyranose + ATP => D-glucopyranose 6-phosphate + ADP + H+  (cytosol)
   Genes: (c1394) or (c1657) or (c2927) or (c3976) or (c1658) or (c0751) or (c1985)

12. Glucose-6-phosphate 1-dehydrogenase
   D-glucopyranose 6-phosphate + NADP+ => 6-phospho D-glucono-1,5-lactone + NADPH + H+  (cytosol)
   Genes: c2265

13. 6-Phospho-D-glucono-1,5-lactone lactonohydrolase
   6-phospho D-glucono-1,5-lactone + H2O => H+ + D-gluconate 6-phosphate  (cytosol)
   Genes: (c4640) or (c0844)

14. Ribulose-phosphate 3-epimerase
   D-ribulose 5-phosphate <=> D-xylulose 5-phosphate  (cytosol)
   Genes: (c4156) or (c5091)

15. Probable phosphoglycerate mutase 2
   2-phospho-D-glycerate <=> 3-phospho-D-glycerate  (cytosol)
   Genes: (c0831) or (c5482) or (c4438)

Subsystem: heterolactic fermentation